523796.83 (emmamglass/PATHGENN): Pantothenate and CoA biosynthesis
Organism: Staphylococcus aureus subsp. aureus ST398
14 reactions and 14 genes.
The model file names no subsystems; reactions are grouped by the subsystem or pathway that their identifiers have in BiGG, VMH, KEGG or MetaCyc, so a group may be only a fragment of its pathway.
The model names genes by KEGG entries, such as sud:ST398NM01_2093. These are probably homologs, not this organism's own genes.

reaction | equation | compartment | EC | gene rule | PMID
rxn33164_c: Acetolactate Synthase | 2 Pyruvate + H+ → ALCTT + CO2 | cytosol | 2.2.1.6 | sud:ST398NM01_2093 or sud:ST398NM01_2268 or sau:SA1860 | -
rxn33637_c: 2,3-Dihydroxy-3-Methylbutanoate:Nadp+ Oxidoreductase (Isomerizing) | NADPH + H+ + ALCTT ⇌ NADP + 2,3-Dihydroxy-isovalerate | cytosol | 1.1.1.86 | sug:SAPIG2095 | -
rxn32553_c: 2,3-Dihydroxy-3-methylbutanoate hydro-lyase | 2,3-Dihydroxy-isovalerate → H2O + 3-Methyl-2-oxobutanoate | cytosol | 4.2.1.9 | sud:ST398NM01_2092 | -
rxn30578_c: 3-CH3-2-OXOBUTANOATE-OH-CH3-XFER-RXN | H2O + 3-Methyl-2-oxobutanoate + 5-10-Methylenetetrahydrofolate ⇌ Tetrahydrofolate + 2-Dehydropantoate | cytosol | 2.1.2.11 | sau:SA2392 | -
rxn37906_c: (R)-Pantoate:NADP+ 2-oxidoreductase | Pantoate + NADP ⇌ 2-Dehydropantoate + NADPH + H+ | cytosol | 1.1.1.169 | sud:ST398NM01_2495 or sud:ST398NM01_2648 | -
rxn02128_c: ATP:pantothenate 4'-phosphotransferase | Pantetheine + ATP ⇌ Phosphopantetheine + ADP + H+ | cytosol | 2.7.1.33, 2.7.1.34 | sud:ST398NM01_2172 | -
rxn32643_c: Pantetheine-Phosphate Adenylyltransferase | ATP + Phosphopantetheine → Dephospho-CoA + PPi | cytosol | 2.7.7.3 | sau:SA0973 | -
rxn33067_c: Dephospho-Coa Kinase | ATP + Dephospho-CoA → ADP + CoA + H+ | cytosol | 2.7.1.24 | sau:SA1511 | -
rxn03047_c: ATP:pantothenate 4'-phosphotransferase | N-Pantothenoylcysteine + ATP ⇌ (R)-4'-Phosphopantothenoyl-L-cysteine + ADP + H+ | cytosol | 2.7.1.33 | sud:ST398NM01_2172 | -
rxn02341_c: N-[(R)-4'-Phosphopantothenoyl]-L-cysteine carboxy-lyase | (R)-4'-Phosphopantothenoyl-L-cysteine + H+ → CO2 + Phosphopantetheine | cytosol | 4.1.1.36 | sug:SAPIG1209 | -
rxn06023_c: CoA:apo-[acyl-carrier-protein] pantetheinephosphotransferase | apo-ACP + CoA ⇌ Adenosine 3-5-bisphosphate + ACP | cytosol | 2.7.8.-, 2.7.8.7 | sau:SA1875 or scar:DWB96_00655 | -
R03018_c: ATP:pantothenate 4-phosphotransferase | PAN [extracellular] + H2O [cytosol] + ATP [cytosol] → ADP [cytosol] + Phosphate [cytosol] + H+ [cytosol] + PAN [cytosol] | several | - | - | -
rxn12510_c: ATP:pantothenate 4'-phosphotransferase | PAN + ATP ⇌ 4-phosphopantothenate + ADP + H+ | cytosol | 2.7.1.33 | sud:ST398NM01_2172 | -
rxn09177_c: (R)-4'-Phosphopantothenate:L-Cysteine Ligase | 4-phosphopantothenate + CTP + L-Cysteine → PPi + CMP + 2 H+ + (R)-4'-Phosphopantothenoyl-L-cysteine | cytosol | 6.3.2.5 | sug:SAPIG1209 | -

Genes: sud:ST398NM01_2093, sud:ST398NM01_2268, sau:SA1860, sud:ST398NM01_2172, sau:SA1875, scar:DWB96_00655, sau:SA0973, sud:ST398NM01_2495, sud:ST398NM01_2648, sud:ST398NM01_2092, sau:SA1511, sug:SAPIG1209, sau:SA2392, sug:SAPIG2095